Histidine metabolism in Clostridium clostridioforme 90A1
Subsystem of AGORA2 Clostridium clostridioforme 90A1, a genome-scale metabolic model of Clostridium clostridioforme 90A1, version 2.01. It holds 16 reactions and 20 genes.

1. 4-imidazolone-5-propanoate:oxygen oxidoreductase (4IDZLOR)
   Hydrogen peroxide + Hydantoin-5-propionate <=> 4-Imidazolone-5-propanoate + Water + O2  (cytosol)
   Genes: WP_002585204.1 or WP_002587002.1

2. Imidazolonepropionase (IZPN), EC 3.5.2.7
   4-Imidazolone-5-propanoate + Water => N-Formimidoyl-L-glutamate + proton  (cytosol)
   Genes: HMPREF1087_RS16490

3. formimidoylglutamase (FGLU), EC 3.5.3.8
   N-Formimidoyl-L-glutamate + Water + proton => Formamide + L-glutamate  (cytosol)
   Genes: HMPREF1087_RS01880

4. Histidinol-phosphate aminotransferase (EC 2.6.1.9) (HSTPTr)
   2-Oxoglutarate + L-Histidinol phosphate <=> L-glutamate + 3-(Imidazol-4-yl)-2-oxopropyl phosphate  (cytosol)
   Genes: 999403.4.1422_9.peg

5. ATP phosphoribosyltransferase (ATPPRT), EC 2.4.2.17
   ATP + 5-Phospho-alpha-D-ribose 1-diphosphate => Diphosphate + 1-(5-Phosphoribosyl)-ATP  (cytosol)
   Genes: 999403.4.840_1.peg or 999403.4.841_2.peg

6. phosphoribosyl-ATP pyrophosphatase (PRATPP), EC 3.6.1.31
   Water + 1-(5-Phosphoribosyl)-ATP => proton + Diphosphate + 1-(5-Phosphoribosyl)-AMP  (cytosol)
   Genes: 999403.4.834_5_4.peg

7. phosphoribosyl-AMP cyclohydrolase (PRAMPC), EC 3.5.4.19
   Water + 1-(5-Phosphoribosyl)-AMP => 1-(5-Phosphoribosyl)-5-[(5-phosphoribosylamino)methylideneamino]imidazole-4-carboxamide  (cytosol)
   Genes: 999403.4.834_5_4.peg

8. 1-(5-phosphoribosyl)-5-[(5-phosphoribosylamino)methylideneamino)imidazole-4-carboxamide isomerase (PRMICI), EC 5.3.1.16
   1-(5-Phosphoribosyl)-5-[(5-phosphoribosylamino)methylideneamino]imidazole-4-carboxamide <=> 5-[(5-phospho-1-deoxyribulos-1-ylamino)methylideneamino]-1-(5-phosphoribosyl)imidazole-4-carboxamide  (cytosol)
   Genes: 999403.4.835_6.peg

9. Imidazole-glycerol-3-phosphate synthase (IG3PS), EC 2.4.2.-
   L-glutamine + 5-[(5-phospho-1-deoxyribulos-1-ylamino)methylideneamino]-1-(5-phosphoribosyl)imidazole-4-carboxamide => 5-Amino-1-(5-Phospho-D-ribosyl)imidazole-4-carboxamide + D-erythro-1-(Imidazol-4-yl)glycerol 3-phosphate + L-glutamate + proton  (cytosol)
   Genes: 999403.4.4937_7.peg

10. imidazoleglycerol-phosphate dehydratase (IGPDH), EC 4.2.1.19
   D-erythro-1-(Imidazol-4-yl)glycerol 3-phosphate => Water + 3-(Imidazol-4-yl)-2-oxopropyl phosphate  (cytosol)
   Genes: 999403.4.838_8.peg

11. histidinol-phosphatase (HISTP), EC 3.1.3.15
   Water + L-Histidinol phosphate => L-Histidinol + hydrogenphosphate  (cytosol)
   Genes: 999403.4.3135_11.peg or 999403.4.5721_11.peg

12. histidinol dehydrogenase (HISTD), EC 1.1.1.23
   Water + L-Histidinol + 2 Nicotinamide adenine dinucleotide => 3 proton + L-histidine + 2 Nicotinamide adenine dinucleotide - reduced  (cytosol)
   Genes: 999403.4.839_15.peg

13. L-histidinol:NAD+ oxidoreductase (HISTDOX)
   L-Histidinol + Nicotinamide adenine dinucleotide <=> proton + L-Histidinal + Nicotinamide adenine dinucleotide - reduced  (cytosol)
   Genes: (HMPREF1087_RS03820 or WP_002583537.1) or (HMPREF1087_RS03820 or WP_002583537.1)

14. L-histidinal:NAD+ oxidoreductase (HISTLOX)
   Water + L-Histidinal + Nicotinamide adenine dinucleotide => 2 proton + L-histidine + Nicotinamide adenine dinucleotide - reduced  (cytosol)
   Genes: (HMPREF1087_RS03820 or WP_002583537.1) or (HMPREF1087_RS03820 or WP_002583537.1)

15. Imidazole Acetaldeyde Dehydrogenase (IMACTD), EC 1.2.1.3
   Water + imidazole-4-acetaldehyde + Nicotinamide adenine dinucleotide => 2 proton + imidazol-4-ylacetate + Nicotinamide adenine dinucleotide - reduced  (cytosol)
   Genes: WP_038260294.1 or WP_038260323.1 or WP_002585640.1

16. N-Formyl-L-aspartate amidohydrolase (NFASPAH)
   Water + N-Formyl-L-aspartate <=> L-aspartate + Formate  (cytosol)
   Genes: HMPREF1087_RS00845

Genes: WP_002585204.1, WP_002587002.1, 999403.4.840_1.peg, 999403.4.841_2.peg, HMPREF1087_RS01880, 999403.4.839_15.peg, HMPREF1087_RS03820, WP_002583537.1, 999403.4.3135_11.peg, 999403.4.5721_11.peg, 999403.4.1422_9.peg, 999403.4.4937_7.peg, 999403.4.838_8.peg, WP_038260294.1, WP_038260323.1, WP_002585640.1, HMPREF1087_RS16490, HMPREF1087_RS00845, 999403.4.834_5_4.peg, 999403.4.835_6.peg